SRR9220542.asm1 (Gibbons-Lab/2021_microbiome_course_data): Nucleotides
Organism: an organism or community that the file does not name
7 reactions and 7 genes.
The model file names no subsystems; reactions are grouped by the subsystem or pathway that their identifiers have in BiGG, VMH, KEGG or MetaCyc, so a group may be only a fragment of its pathway.

- DAMP + DATP <-> 2 DADP in the cytosol. Adenylate kinase (d form), encoded by k141_243_6.
- H2O + 3'-Phosphoadenylyl sulfate -> Adenosine 5'-phosphosulfate + Phosphate in the cytosol. 3'-Phospho-5'-adenylyl sulfate 3'-phosphohydrolase (EC 3.1.3.7), encoded by k141_23_18.
- CMP + CTP <-> 2 CDP in the cytosol. Adenylate kinase, encoded by k141_243_6.
- CTP + DCMP <-> CDP + DCDP in the cytosol. Adenylate kinase, encoded by k141_243_6.
- DUDP + H2O -> DUMP + H+ + Phosphate in the cytosol. Nucleoside-diphosphatase (dUDP) (EC 3.6.1.23), encoded by k141_283_26.
- ATP + DIDP; 2'-deoxyinosine-5'-diphosphate(3-) <-> ADP + DITP(4-) in the cytosol. Nucleoside-diphosphate kinase (ATP dIDP) (EC 2.7.4.6), encoded by k141_211_65.
- ATP + H+ + Sulfate -> Adenosine 5'-phosphosulfate + Diphosphate in the cytosol. Sulfate adenylyltransferase (EC 2.7.7.4), encoded by k141_133_96 or (k141_133_97 and k141_133_98).